A KEGG organism pathway
Organism: Legionella pneumophila subsp. pneumophila HL06041035 (serogroup 1) (Prokaryotes > Bacteria > other Gammaproteobacteria > Legionella)
Genes are placed on KEGG's reference pathway by orthology. The organism may not use every step.

Reaction sequence 1:
1. alpha-D-Glucose => alpha-D-Glucose 6-phosphate. ATP + alpha-D-Glucose <=> ADP + alpha-D-Glucose 6-phosphate (R01786, EC 2.7.1.2). Catalysed by glucokinase: glk (LPV_0520).
2. alpha-D-Glucose 6-phosphate <=> D-Fructose 6-phosphate (R13199, EC 5.3.1.9). Catalysed by glucose-6-phosphate isomerase: gpi (LPV_0885).
3. D-Fructose 6-phosphate => D-Fructose 1,6-bisphosphate. ATP + D-Fructose 6-phosphate <=> ADP + D-Fructose 1,6-bisphosphate (R00756, EC 2.7.1.11). Catalysed by ATP-dependent phosphofructokinase / diphosphate-dependent phosphofructokinase: pfp (LPV_2187).
4. D-Fructose 1,6-bisphosphate <=> Glycerone phosphate + D-Glyceraldehyde 3-phosphate (R01068, EC 4.1.2.13). Catalysed by fructose-bisphosphate aldolase, class I: alf (LPV_0572).
5. Glycerone phosphate <=> D-Glyceraldehyde 3-phosphate. D-Glyceraldehyde 3-phosphate <=> Glycerone phosphate (R01015, EC 5.3.1.1). Catalysed by triosephosphate isomerase (TIM): tpi (LPV_3143).
6. D-Glyceraldehyde 3-phosphate <=> 3-Phospho-D-glyceroyl phosphate. D-Glyceraldehyde 3-phosphate + Orthophosphate + NAD+ <=> 3-Phospho-D-glyceroyl phosphate + NADH + H+ (R01061, EC 1.2.1.12). Catalysed by glyceraldehyde 3-phosphate dehydrogenase (phosphorylating): gap (LPV_0156).
7. 3-Phospho-D-glyceroyl phosphate <=> 3-Phospho-D-glycerate. ATP + 3-Phospho-D-glycerate <=> ADP + 3-Phospho-D-glyceroyl phosphate (R01512, EC 2.7.2.3). Catalysed by phosphoglycerate kinase: pgk (LPV_0155).
8. 3-Phospho-D-glycerate <=> 2-Phospho-D-glycerate. 2-Phospho-D-glycerate <=> 3-Phospho-D-glycerate (R01518, EC 5.4.2.12). Catalysed by 2,3-bisphosphoglycerate-independent phosphoglycerate mutase: gpmI (LPV_0601).
9. 2-Phospho-D-glycerate <=> Phosphoenolpyruvate. 2-Phospho-D-glycerate <=> Phosphoenolpyruvate + H2O (R00658, EC 4.2.1.11). Catalysed by enolase 1/2/3: eno (LPV_2341).
10. Phosphoenolpyruvate => Pyruvate. ATP + Pyruvate <=> ADP + Phosphoenolpyruvate (R00200, EC 2.7.1.40). Catalysed by pyruvate kinase: pykA (LPV_0154).

Reaction sequence 2:
1. Acetyl-CoA + Oxaloacetate <=> Citrate. Citrate + CoA <=> Acetyl-CoA + H2O + Oxaloacetate (R00351, EC 2.3.3.1, 2.3.3.5). Catalysed by citrate synthase: gltA (LPV_1532); 2-methylcitrate synthase: prpC (LPV_1662).
2. Citrate => Isocitrate. Citrate <=> cis-Aconitate + H2O (R01325, EC 4.2.1.3). Catalysed by aconitate hydratase: acnA (LPV_1954). Then: Isocitrate <=> cis-Aconitate + H2O (R01900, EC 4.2.1.3). Catalysed by aconitate hydratase: acnA. Alternatively: Citrate <=> Isocitrate (R01324, EC 4.2.1.3). Catalysed by aconitate hydratase: acnA.
3. Isocitrate => 2-Oxoglutarate. Isocitrate + NADP+ <=> Oxalosuccinate + NADPH + H+ (R01899, EC 1.1.1.42). Catalysed by isocitrate dehydrogenase: icd (LPV_0942). Then: Oxalosuccinate <=> 2-Oxoglutarate + CO2 (R00268, EC 1.1.1.42). Catalysed by isocitrate dehydrogenase: icd. Alternatively: Isocitrate + NADP+ <=> 2-Oxoglutarate + CO2 + NADPH + H+ (R00267, EC 1.1.1.42). Catalysed by isocitrate dehydrogenase: icd.
4. 2-Oxoglutarate + Enzyme N6-(lipoyl)lysine => [Dihydrolipoyllysine-residue succinyltransferase] S-succinyldihydrolipoyllysine. 2-Oxoglutarate + Thiamin diphosphate <=> 3-Carboxy-1-hydroxypropyl-ThPP + CO2 (R00621, EC 1.2.4.2). Catalysed by 2-oxoglutarate dehydrogenase E1 component: sucA (LPV_0642). Then: 3-Carboxy-1-hydroxypropyl-ThPP + Enzyme N6-(lipoyl)lysine <=> [Dihydrolipoyllysine-residue succinyltransferase] S-succinyldihydrolipoyllysine + Thiamin diphosphate (R03316, EC 1.2.4.2). Catalysed by 2-oxoglutarate dehydrogenase E1 component: sucA. Alternatively: 2-Oxoglutarate + Enzyme N6-(lipoyl)lysine <=> [Dihydrolipoyllysine-residue succinyltransferase] S-succinyldihydrolipoyllysine + CO2 (R01700, EC 1.2.4.2). Catalysed by 2-oxoglutarate dehydrogenase E1 component: sucA.
5. [Dihydrolipoyllysine-residue succinyltransferase] S-succinyldihydrolipoyllysine => Succinyl-CoA + Enzyme N6-(dihydrolipoyl)lysine. Succinyl-CoA + Enzyme N6-(dihydrolipoyl)lysine <=> CoA + [Dihydrolipoyllysine-residue succinyltransferase] S-succinyldihydrolipoyllysine (R02570, EC 2.3.1.61). Catalysed by 2-oxoglutarate dehydrogenase E2 component (dihydrolipoamide succinyltransferase): sucB (LPV_0643).
6. Enzyme N6-(dihydrolipoyl)lysine => Enzyme N6-(lipoyl)lysine. Enzyme N6-(dihydrolipoyl)lysine + NAD+ <=> Enzyme N6-(lipoyl)lysine + NADH + H+ (R07618, EC 1.8.1.4). Catalysed by dihydrolipoyl dehydrogenase: lpd (LPV_1634).
- Alternative to steps 4-5: 2-Oxoglutarate <=> Succinyl-CoA. 2 Reduced ferredoxin + Succinyl-CoA + CO2 + 2 H+ <=> 2 Oxidized ferredoxin + 2-Oxoglutarate + CoA (R01197, EC 1.2.7.11, 1.2.7.3). Catalysed by 2-oxoglutarate/2-oxoacid ferredoxin oxidoreductase subunit alpha: korA (LPV_1084); 2-oxoglutarate/2-oxoacid ferredoxin oxidoreductase subunit beta: LPV_1085.
7. Succinyl-CoA <=> Succinate. ATP + Succinate + CoA <=> ADP + Orthophosphate + Succinyl-CoA (R00405, EC 6.2.1.5). Catalysed by succinyl-CoA synthetase alpha subunit: sucD (LPV_0645); succinyl-CoA synthetase beta subunit: sucC (LPV_0644).
8. Succinate <=> Fumarate. Quinone + Succinate <=> Hydroquinone + Fumarate (R02164, EC 1.3.5.1). Catalysed by succinate dehydrogenase flavoprotein subunit: sdhA (LPV_0640); succinate dehydrogenase iron-sulfur subunit: sdhB (LPV_0641); succinate dehydrogenase cytochrome b subunit: sdhC (LPV_0637); succinate dehydrogenase membrane anchor subunit: sdhD (LPV_0638).
9. Fumarate <=> (S)-Malate. (S)-Malate <=> Fumarate + H2O (R01082, EC 4.2.1.2). Catalysed by fumarate hydratase, class II: fumC (LPV_3313).
10. (S)-Malate <=> Oxaloacetate. (S)-Malate + NAD+ <=> Oxaloacetate + NADH + H+ (R00342, EC 1.1.1.37). Catalysed by malate dehydrogenase: mdh (LPV_2625).

Reaction sequence 3 (genes listed for only part of it):
1. Oxaloacetate + Propanoyl-CoA <=> 2-Methylcitrate. 2-Methylcitrate + CoA <=> Propanoyl-CoA + Oxaloacetate + H2O (R00931, EC 2.3.3.5). Catalysed by 2-methylcitrate synthase: prpC.
2. 2-Methylcitrate => 2-Methyl-trans-aconitate. Reaction R11263. No gene is listed for this step.
3. 2-Methyl-trans-aconitate => (Z)-But-2-ene-1,2,3-tricarboxylate. Reaction R11264. No gene is listed for this step.
- Alternative to steps 2-3: 2-Methylcitrate => (Z)-But-2-ene-1,2,3-tricarboxylate. 2-Methylcitrate <=> (Z)-But-2-ene-1,2,3-tricarboxylate + H2O (R04424, EC 4.2.1.79). Catalysed by 2-methylcitrate dehydratase: prpD (LPV_1661).
4. (Z)-But-2-ene-1,2,3-tricarboxylate <=> (2S,3R)-3-Hydroxybutane-1,2,3-tricarboxylate. (2S,3R)-3-Hydroxybutane-1,2,3-tricarboxylate <=> (Z)-But-2-ene-1,2,3-tricarboxylate + H2O (R04425, EC 4.2.1.99). Catalysed by aconitate hydratase A / 2-methylisocitrate dehydratase: acnA.
5. (2S,3R)-3-Hydroxybutane-1,2,3-tricarboxylate <=> Succinate. (2S,3R)-3-Hydroxybutane-1,2,3-tricarboxylate <=> Pyruvate + Succinate (R00409, EC 4.1.3.30). Catalysed by methylisocitrate lyase: prpB (LPV_0059).
6. Succinate <=> Fumarate. Reaction R02164 (sdhA, sdhB, sdhC, sdhD), as in step 8 of reaction sequence 2.
7. Fumarate <=> (S)-Malate. Reaction R01082 (fumC), as in step 9 of reaction sequence 2.
8. (S)-Malate <=> Oxaloacetate. Reaction R00342 (mdh), as in step 10 of reaction sequence 2.

Reaction sequence 4:
1. beta-D-Glucose 6-phosphate => D-Glucono-1,5-lactone 6-phosphate. beta-D-Glucose 6-phosphate + NADP+ <=> D-Glucono-1,5-lactone 6-phosphate + NADPH + H+ (R02736, EC 1.1.1.363, 1.1.1.49). Catalysed by glucose-6-phosphate 1-dehydrogenase: zwf (LPV_0517).
2. D-Glucono-1,5-lactone 6-phosphate => 6-Phospho-D-gluconate. D-Glucono-1,5-lactone 6-phosphate + H2O <=> 6-Phospho-D-gluconate (R02035, EC 3.1.1.31). Catalysed by 6-phosphogluconolactonase: pgl (LPV_0518).
3. 6-Phospho-D-gluconate => 2-Dehydro-3-deoxy-6-phospho-D-gluconate. 6-Phospho-D-gluconate <=> 2-Dehydro-3-deoxy-6-phospho-D-gluconate + H2O (R02036, EC 4.2.1.12). Catalysed by phosphogluconate dehydratase: edd (LPV_0519).
4. 2-Dehydro-3-deoxy-6-phospho-D-gluconate <=> D-Glyceraldehyde 3-phosphate + Pyruvate (R05605, EC 4.1.2.14). Catalysed by 2-dehydro-3-deoxyphosphogluconate aldolase / (4S)-4-hydroxy-2-oxoglutarate aldolase: eda (LPV_0521), eda (LPV_1076).

Reaction sequence 5:
1. Glycine + Lipoylprotein <=> [Protein]-S8-aminomethyldihydrolipoyllysine + CO2 (R03425, EC 1.4.4.2). Catalysed by glycine cleavage system P protein (glycine dehydrogenase) subunit 1: gcvP (LPV_0131); glycine cleavage system P protein (glycine dehydrogenase) subunit 2: gcvP (LPV_0129).
2. [Protein]-S8-aminomethyldihydrolipoyllysine + Tetrahydrofolate <=> Dihydrolipoylprotein + 5,10-Methylenetetrahydrofolate + Ammonia (R04125, EC 2.1.2.10). Catalysed by glycine cleavage system T protein (aminomethyltransferase): gcvT (LPV_0133).
3. Dihydrolipoylprotein => Lipoylprotein. Dihydrolipoylprotein + NAD+ <=> Lipoylprotein + NADH + H+ (R03815, EC 1.8.1.4). Catalysed by dihydrolipoyl dehydrogenase: lpd.
4. From the substrate of step 2: Glycine + Tetrahydrofolate => Ammonia + 5,10-Methylenetetrahydrofolate. Glycine + Tetrahydrofolate + NAD+ <=> 5,10-Methylenetetrahydrofolate + Ammonia + CO2 + NADH + H+ (R01221, EC 1.4.1.27). Catalysed by glycine cleavage system P protein (glycine dehydrogenase) subunit 1: gcvP; glycine cleavage system P protein (glycine dehydrogenase) subunit 2: gcvP; dihydrolipoyl dehydrogenase: lpd; glycine cleavage system T protein (aminomethyltransferase): gcvT; glycine cleavage system H protein: gcvH (LPV_0132).

Reaction sequence 6:
1. Acetyl-CoA <=> Acetyl phosphate. Acetyl-CoA + Orthophosphate <=> CoA + Acetyl phosphate (R00230, EC 2.3.1.8). Catalysed by phosphate acetyltransferase: pta (LPV_2534).
2. Acetyl phosphate <=> Acetate. ATP + Acetate <=> ADP + Acetyl phosphate (R00315, EC 2.7.2.1). Catalysed by acetate kinase: ack (LPV_2535).

Reaction sequence 7 (genes listed for only part of it):
1. Acetyl-CoA <=> Pyruvate. 2 Reduced ferredoxin + Acetyl-CoA + CO2 + 2 H+ <=> 2 Oxidized ferredoxin + Pyruvate + CoA (R01196, EC 1.2.7.11). Catalysed by 2-oxoglutarate/2-oxoacid ferredoxin oxidoreductase subunit alpha: korA; 2-oxoglutarate/2-oxoacid ferredoxin oxidoreductase subunit beta: LPV_1085.
2. Pyruvate => Phosphoenolpyruvate. ATP + Pyruvate + H2O <=> AMP + Phosphoenolpyruvate + Orthophosphate (R00199, EC 2.7.9.2). Catalysed by pyruvate, water dikinase: ppsA (LPV_0932).
3. Phosphoenolpyruvate => Oxaloacetate. Orthophosphate + Oxaloacetate <=> H2O + Phosphoenolpyruvate + CO2 (R00345, EC 4.1.1.31). Catalysed by phosphoenolpyruvate carboxylase: capP (LPV_1858).
4. Oxaloacetate <=> (S)-Malate. Reaction R00342 (mdh), as in step 10 of reaction sequence 2.
5. (S)-Malate <=> Fumarate. Reaction R01082 (fumC), as in step 9 of reaction sequence 2.
6. Fumarate <=> Succinate. Reaction R02164 (sdhA, sdhB, sdhC, sdhD), as in step 8 of reaction sequence 2.
7. Succinate <=> Succinyl-CoA. Reaction R00405 (sucD, sucC), as in step 7 of reaction sequence 2.
8. Succinyl-CoA <=> 2-Oxoglutarate. Reaction R01197 (korA, LPV_1085), as in the alternative to steps 4-5 of reaction sequence 2.
9. 2-Oxoglutarate <=> Isocitrate. Reaction R00267 (icd), as in step 3 of reaction sequence 2.
10. Isocitrate => cis-Aconitate. Reaction R01900 (acnA), as in step 2 of reaction sequence 2.
11. cis-Aconitate => Citrate. Reaction R01325 (acnA), as in step 2 of reaction sequence 2.
12. Citrate => (3S)-Citryl-CoA. Reaction R01322. No gene is listed for this step.
13. (3S)-Citryl-CoA => Oxaloacetate + Acetyl-CoA. Reaction R00354. No gene is listed for this step.

Reaction sequence 8 (genes listed for only part of it):
1. CO2 + D-Ribulose 1,5-bisphosphate => 3-Phospho-D-glycerate. Reaction R00024. No gene is listed for this step.
2. 3-Phospho-D-glycerate <=> 3-Phospho-D-glyceroyl phosphate. Reaction R01512 (pgk), as in step 7 of reaction sequence 1.
3. 3-Phospho-D-glyceroyl phosphate <=> D-Glyceraldehyde 3-phosphate. Reaction R01061 (gap), as in step 6 of reaction sequence 1.
4. D-Glyceraldehyde 3-phosphate <=> Glycerone phosphate. Reaction R01015 (tpi), as in step 5 of reaction sequence 1.
5. D-Glyceraldehyde 3-phosphate + Glycerone phosphate <=> D-Fructose 1,6-bisphosphate. Reaction R01068 (alf), as in step 4 of reaction sequence 1.
6. D-Fructose 1,6-bisphosphate => D-Fructose 6-phosphate. Reaction R00762. No gene is listed for this step.
7. D-Fructose 6-phosphate + D-Glyceraldehyde 3-phosphate <=> D-Erythrose 4-phosphate + D-Xylulose 5-phosphate (R01067, EC 2.2.1.1). Catalysed by transketolase: tkt (LPV_0157).
8. D-Erythrose 4-phosphate + Glycerone phosphate => Sedoheptulose 1,7-bisphosphate. Sedoheptulose 1,7-bisphosphate <=> Glycerone phosphate + D-Erythrose 4-phosphate (R01829, EC 4.1.2.13). Catalysed by fructose-bisphosphate aldolase, class I: alf.
9. From the product of step 7: D-Erythrose 4-phosphate + D-Fructose 6-phosphate <=> Sedoheptulose 7-phosphate + D-Glyceraldehyde 3-phosphate. Reaction R08575. No gene is listed for this step.
10. From the product of step 8: Sedoheptulose 1,7-bisphosphate => Sedoheptulose 7-phosphate. Reaction R01845. No gene is listed for this step.
11. Sedoheptulose 7-phosphate + D-Glyceraldehyde 3-phosphate <=> D-Ribose 5-phosphate + D-Xylulose 5-phosphate (R01641, EC 2.2.1.1). Catalysed by transketolase: tkt.
12. D-Ribose 5-phosphate <=> D-Ribulose 5-phosphate (R01056, EC 5.3.1.6). Catalysed by ribose 5-phosphate isomerase A: rpiA (LPV_0109).
13. From the product of step 11: D-Xylulose 5-phosphate <=> D-Ribulose 5-phosphate. D-Ribulose 5-phosphate <=> D-Xylulose 5-phosphate (R01529, EC 5.1.3.1). Catalysed by ribulose-phosphate 3-epimerase: rpe (LPV_0785).
14. D-Ribulose 5-phosphate => D-Ribulose 1,5-bisphosphate. Reaction R01523. No gene is listed for this step.

Further reactions:
- Acetyl-CoA => Malonyl-CoA. ATP + Acetyl-CoA + HCO3- <=> ADP + Orthophosphate + Malonyl-CoA (R00742, EC 6.4.1.2). Catalysed by acetyl-CoA carboxylase, biotin carboxylase subunit: accC (LPV_0563); acetyl-CoA carboxylase carboxyl transferase subunit alpha: accA (LPV_0914); acetyl-CoA carboxylase carboxyl transferase subunit beta: accD (LPV_1453); acetyl-CoA carboxylase biotin carboxyl carrier protein: accB (LPV_0564).
- 3-Hydroxypropionyl-CoA => Propenoyl-CoA. 3-Hydroxypropionyl-CoA <=> Propenoyl-CoA + H2O (R03045, EC 4.2.1.17). Catalysed by 3-hydroxyacyl-CoA dehydrogenase / enoyl-CoA hydratase / 3-hydroxybutyryl-CoA epimerase: yfcX (LPV_1734).
- Propanoyl-CoA => (S)-Methylmalonyl-CoA. ATP + Propanoyl-CoA + HCO3- <=> ADP + Orthophosphate + (S)-Methylmalonyl-CoA (R01859, EC 6.4.1.3). Catalysed by propionyl-CoA carboxylase beta subunit: LPV_2488.
- Crotonoyl-CoA <=> (S)-3-Hydroxybutanoyl-CoA. (S)-3-Hydroxybutanoyl-CoA <=> Crotonoyl-CoA + H2O (R03026, EC 4.2.1.150, 4.2.1.17). Catalysed by short-chain-enoyl-CoA hydratase: ech (LPV_1002); 3-hydroxyacyl-CoA dehydrogenase / enoyl-CoA hydratase / 3-hydroxybutyryl-CoA epimerase: yfcX.
- (S)-3-Hydroxybutanoyl-CoA <=> Acetoacetyl-CoA. (S)-3-Hydroxybutanoyl-CoA + NAD+ <=> Acetoacetyl-CoA + NADH + H+ (R01975, EC 1.1.1.35). Catalysed by 3-hydroxyacyl-CoA dehydrogenase / enoyl-CoA hydratase / 3-hydroxybutyryl-CoA epimerase: yfcX; 3-hydroxyacyl-CoA dehydrogenase: LPV_1465.
- Acetoacetyl-CoA <=> Acetyl-CoA. 2 Acetyl-CoA <=> CoA + Acetoacetyl-CoA (R00238, EC 2.3.1.9). Catalysed by acetyl-CoA C-acetyltransferase: yfcY (LPV_1735), atoB (LPV_2097).
- Acetoacetyl-CoA <=> (R)-3-Hydroxybutanoyl-CoA. (R)-3-Hydroxybutanoyl-CoA + NADP+ <=> Acetoacetyl-CoA + NADPH + H+ (R01977, EC 1.1.1.36). Catalysed by acetoacetyl-CoA reductase: fabG (LPV_0667), fabG (LPV_0668), fabG (LPV_1206), fabG (LPV_1747).
- Glycine => L-Serine. 5,10-Methylenetetrahydrofolate + Glycine + H2O <=> Tetrahydrofolate + L-Serine (R00945, EC 2.1.2.1). Catalysed by glycine hydroxymethyltransferase: glyA (LPV_0849).
- beta-D-Glucose 6-phosphate => D-Glucono-1,5-lactone 6-phosphate. beta-D-Glucose 6-phosphate + NAD+ <=> D-Glucono-1,5-lactone 6-phosphate + NADH + H+ (R10907, EC 1.1.1.363). Catalysed by glucose-6-phosphate 1-dehydrogenase: zwf.
- (S)-Malate <=> Pyruvate. (S)-Malate + NAD+ <=> Pyruvate + CO2 + NADH + H+ (R00214, EC 1.1.1.38). Catalysed by malate dehydrogenase (oxaloacetate-decarboxylating): sfcA (LPV_1393), sfcA (LPV_3358).
- Acetate => Acetyl-CoA. ATP + Acetate + CoA <=> AMP + Diphosphate + Acetyl-CoA (R00235, EC 6.2.1.1). Catalysed by acetyl-CoA synthetase: acsB (LPV_0143).
- 10-Formyltetrahydrofolate => 5,10-Methenyltetrahydrofolate. 5,10-Methenyltetrahydrofolate + H2O <=> 10-Formyltetrahydrofolate + H+ (R01655, EC 3.5.4.9). Catalysed by methylenetetrahydrofolate dehydrogenase (NADP+) / methenyltetrahydrofolate cyclohydrolase: FolD (LPV_1411).
- 5,10-Methenyltetrahydrofolate => 5,10-Methylenetetrahydrofolate. 5,10-Methylenetetrahydrofolate + NADP+ <=> 5,10-Methenyltetrahydrofolate + NADPH (R01220, EC 1.5.1.5). Catalysed by methylenetetrahydrofolate dehydrogenase (NADP+) / methenyltetrahydrofolate cyclohydrolase: FolD.
- 3-Oxopropanoate => Acetyl-CoA. 3-Oxopropanoate + CoA + NAD+ <=> Acetyl-CoA + CO2 + NADH + H+ (R00705, EC 1.2.1.18, 1.2.1.27). Catalysed by malonate-semialdehyde dehydrogenase (acetylating) / methylmalonate-semialdehyde dehydrogenase: mmsA (LPV_0145).
- 3-Oxopropanoate => Acetyl-CoA. 3-Oxopropanoate + CoA + NADP+ <=> Acetyl-CoA + CO2 + NADPH + H+ (R00706, EC 1.2.1.18). Catalysed by malonate-semialdehyde dehydrogenase (acetylating) / methylmalonate-semialdehyde dehydrogenase: mmsA.
- (S)-Malate <=> Pyruvate + CO2. (S)-Malate + NADP+ <=> Pyruvate + CO2 + NADPH + H+ (R00216, EC 1.1.1.40). Catalysed by malate dehydrogenase (oxaloacetate-decarboxylating)(NADP+): LPV_0770.
- 3-Phosphonooxypyruvate => O-Phospho-L-serine. O-Phospho-L-serine + 2-Oxoglutarate <=> 3-Phosphonooxypyruvate + L-Glutamate (R04173, EC 2.6.1.52). Catalysed by phosphoserine aminotransferase: serC (LPV_1535).
- O-Acetyl-L-serine + Hydrogen sulfide => L-Cysteine. O-Acetyl-L-serine + Hydrogen sulfide <=> L-Cysteine + Acetate (R00897, EC 2.5.1.47). Catalysed by cysteine synthase: cysK (LPV_3334).
- D-Ribose 5-phosphate <=> 5-Phospho-alpha-D-ribose 1-diphosphate. ATP + D-Ribose 5-phosphate <=> AMP + 5-Phospho-alpha-D-ribose 1-diphosphate (R01049, EC 2.7.6.1). Catalysed by ribose-phosphate pyrophosphokinase: prs (LPV_0652).
- Pyruvate => Acetyl-CoA. Pyruvate + CoA + NAD+ <=> Acetyl-CoA + CO2 + NADH + H+ (R00209, EC 1.2.1.104). Catalysed by pyruvate dehydrogenase E1 component: aceE (LPV_1636); dihydrolipoyl dehydrogenase: lpd; pyruvate dehydrogenase E2 component (dihydrolipoyllysine-residue acetyltransferase): aceF (LPV_1635).
- (S)-3-Hydroxybutanoyl-CoA <=> Acetoacetyl-CoA. (S)-3-Hydroxybutanoyl-CoA + NADP+ <=> Acetoacetyl-CoA + NADPH + H+ (R01976, EC 1.1.1.157). Catalysed by 3-hydroxybutyryl-CoA dehydrogenase: LPV_2235.
- 2-Oxoglutarate => Succinyl-CoA. 2-Oxoglutarate + CoA + NAD+ <=> Succinyl-CoA + CO2 + NADH + H+ (R08549, EC 1.2.1.105). Catalysed by 2-oxoglutarate dehydrogenase E1 component: sucA; dihydrolipoyl dehydrogenase: lpd; 2-oxoglutarate dehydrogenase E2 component (dihydrolipoamide succinyltransferase): sucB.
- alpha-D-Glucose 6-phosphate <=> beta-D-Fructose 6-phosphate (R02740, EC 5.3.1.9). Catalysed by glucose-6-phosphate isomerase: gpi.
- L-Serine => Ammonia + Pyruvate. L-Serine <=> Pyruvate + Ammonia (R00220, EC 4.3.1.17). Catalysed by L-serine dehydratase: sdhL (LPV_0920).
- Formate => CO2. Formate + NAD+ <=> H+ + CO2 + NADH (R00519, EC 1.17.1.9). Catalysed by formate dehydrogenase: LPV_0376.

This pathway is Carbon metabolism - Legionella pneumophila subsp. pneumophila HL06041035 (serogroup 1).
KEGG pathway lph01200
Class: Pathway map

Carbon metabolism is the most basic aspect of life. This map presents an overall view of central carbon metabolism, where the number of carbons is shown for each compound denoted by a circle, excluding a cofactor (CoA, CoM, THF, or THMPT) that is replaced by an asterisk. The map contains carbon utilization pathways of glycolysis (map00010), pentose phosphate pathway (map00030), and citrate cycle (map00020), and six known carbon fixation pathways (map00710 and map00720) as well as some pathways of methane metabolism (map00680). The six carbon fixation pathways are: (1) reductive pentose phosphate cycle (Calvin cycle) in plants and cyanobacteria that perform oxygenic photosynthesis, (2) reductive citrate cycle in photosynthetic green sulfur bacteria and some chemolithoautotrophs, (3) 3-hydroxypropionate bi-cycle in photosynthetic green nonsulfur bacteria, two variants of 4-hydroxybutyrate pathways in Crenarchaeota called (4) hydroxypropionate-hydroxybutyrate cycle and (5) dicarboxylate-hydroxybutyrate cycle, and (6) reductive acetyl-CoA pathway in methanogenic bacteria.

Modules complete in this genome:
- Citrate cycle, first carbon oxidation, oxaloacetate => 2-oxoglutarate (M00010)
- Citrate cycle, second carbon oxidation, 2-oxoglutarate => oxaloacetate (M00011)
- Glycolysis, core module involving three-carbon compounds (M00002)
- PRPP biosynthesis, ribose-5P => PRPP (M00005)
- Glycolysis (Embden-Meyerhof pathway), glucose => pyruvate (M00001)
- Entner-Doudoroff pathway, glucose-6P => glyceraldehyde-3P + pyruvate (M00008)
- Citrate cycle (TCA cycle, Krebs cycle) (M00009)
- Glycine cleavage system (M00621)
- Phosphate acetyltransferase-acetate kinase pathway, acetyl-CoA => acetate (M00579)
- CAM (Crassulacean acid metabolism), dark (M00168)
- Pyruvate oxidation, pyruvate => acetyl-CoA (M00307)
- Methylcitrate cycle (M00982)
